# Polyketide sugar unit biosynthesis - Listeria monocytogenes Lm60 (serotype 1/2a)
KEGG pathway lmom00523
Organism: Listeria monocytogenes Lm60 (serotype 1/2a) (Prokaryotes > Bacteria > Bacilli > Listeria)
The steps and any description are KEGG's general ones. This genome's genes are matched to them by orthology.
Class: Metabolism > Metabolism of terpenoids and polyketides

dTDP-L-Rha biosynthesis, Glc-1P => dTDP-L-Rha (module M00793, complete in this genome):
1) D-Glucose 1-phosphate => dTDP-glucose. dTTP + D-Glucose 1-phosphate <=> Diphosphate + dTDP-glucose (R02328, EC 2.7.7.24). Catalysed by glucose-1-phosphate thymidylyltransferase: IJ09_04880.
2) dTDP-glucose => dTDP-4-oxo-6-deoxy-D-glucose. dTDP-glucose <=> dTDP-4-oxo-6-deoxy-D-glucose + H2O (R06513, EC 4.2.1.46). Catalysed by dTDP-glucose 4,6-dehydratase: IJ09_04870.
3) dTDP-4-oxo-6-deoxy-D-glucose <=> dTDP-4-dehydro-beta-L-rhamnose (R06514, EC 5.1.3.13). Catalysed by dTDP-4-dehydrorhamnose 3,5-epimerase: IJ09_04875.
4) dTDP-4-dehydro-beta-L-rhamnose => dTDP-L-rhamnose. dTDP-L-rhamnose + NADP+ <=> dTDP-4-dehydro-beta-L-rhamnose + NADPH + H+ (R02777, EC 1.1.1.133). Catalysed by dTDP-4-dehydrorhamnose reductase: IJ09_04865.

Modules complete in this genome:
- dTDP-L-Rha biosynthesis, Glc-1P => dTDP-L-Rha (M00793)
